# Fatty acid degradation - Elizabethkingia anophelis JM-87
KEGG pathway een00071
Organism: Elizabethkingia anophelis JM-87 (Prokaryotes > Bacteria > Bacteroidota > Elizabethkingia)
Projected from a reference pathway through KEGG orthologs, so not all of it need apply to this organism.
Class: Metabolism > Lipid metabolism

Reactions:
- (S)-3-Hydroxyhexadecanoyl-CoA <=> 3-Oxopalmitoyl-CoA. (S)-3-Hydroxyhexadecanoyl-CoA + NAD+ <=> 3-Oxopalmitoyl-CoA + NADH + H+ (R04737, EC 1.1.1.35). Catalysed by 3-hydroxyacyl-CoA dehydrogenase: BBD30_15735.
- 3-Oxopalmitoyl-CoA <=> Tetradecanoyl-CoA + Acetyl-CoA. Tetradecanoyl-CoA + Acetyl-CoA <=> CoA + 3-Oxopalmitoyl-CoA (R03991, EC 2.3.1.16). Catalysed by acetyl-CoA acyltransferase: BBD30_15745.
- (S)-3-Hydroxytetradecanoyl-CoA <=> 3-Oxotetradecanoyl-CoA. (S)-3-Hydroxytetradecanoyl-CoA + NAD+ <=> 3-Oxotetradecanoyl-CoA + NADH (R04739, EC 1.1.1.35). Catalysed by 3-hydroxyacyl-CoA dehydrogenase: BBD30_15735.
- 3-Oxotetradecanoyl-CoA <=> Lauroyl-CoA + Acetyl-CoA. Lauroyl-CoA + Acetyl-CoA <=> CoA + 3-Oxotetradecanoyl-CoA (R03858, EC 2.3.1.16). Catalysed by acetyl-CoA acyltransferase: BBD30_15745.
- (S)-3-Hydroxydodecanoyl-CoA <=> 3-Oxododecanoyl-CoA. (S)-3-Hydroxydodecanoyl-CoA + NAD+ <=> 3-Oxododecanoyl-CoA + NADH + H+ (R04741, EC 1.1.1.35). Catalysed by 3-hydroxyacyl-CoA dehydrogenase: BBD30_15735.
- 3-Oxododecanoyl-CoA <=> Decanoyl-CoA + Acetyl-CoA. Decanoyl-CoA + Acetyl-CoA <=> CoA + 3-Oxododecanoyl-CoA (R04742, EC 2.3.1.16). Catalysed by acetyl-CoA acyltransferase: BBD30_15745.
- (S)-Hydroxydecanoyl-CoA <=> 3-Oxodecanoyl-CoA. (S)-Hydroxydecanoyl-CoA + NAD+ <=> 3-Oxodecanoyl-CoA + NADH + H+ (R04743, EC 1.1.1.35). Catalysed by 3-hydroxyacyl-CoA dehydrogenase: BBD30_15735.
- 3-Oxodecanoyl-CoA <=> Octanoyl-CoA + Acetyl-CoA. Octanoyl-CoA + Acetyl-CoA <=> CoA + 3-Oxodecanoyl-CoA (R03778, EC 2.3.1.16). Catalysed by acetyl-CoA acyltransferase: BBD30_15745.
- (S)-3-Hydroxyoctanoyl-CoA <=> 3-Oxooctanoyl-CoA. (S)-3-Hydroxyoctanoyl-CoA + NAD+ <=> 3-Oxooctanoyl-CoA + NADH + H+ (R04745, EC 1.1.1.35). Catalysed by 3-hydroxyacyl-CoA dehydrogenase: BBD30_15735.
- 3-Oxooctanoyl-CoA <=> Hexanoyl-CoA + Acetyl-CoA. Hexanoyl-CoA + Acetyl-CoA <=> CoA + 3-Oxooctanoyl-CoA (R04747, EC 2.3.1.16). Catalysed by acetyl-CoA acyltransferase: BBD30_15745.
- (S)-Hydroxyhexanoyl-CoA <=> 3-Oxohexanoyl-CoA. (S)-Hydroxyhexanoyl-CoA + NAD+ <=> 3-Oxohexanoyl-CoA + NADH + H+ (R04748, EC 1.1.1.35). Catalysed by 3-hydroxyacyl-CoA dehydrogenase: BBD30_15735.
- 3-Oxohexanoyl-CoA <=> Butanoyl-CoA + Acetyl-CoA. Acetyl-CoA + Butanoyl-CoA <=> CoA + 3-Oxohexanoyl-CoA (R01177, EC 2.3.1.16, 2.3.1.9). Catalysed by acetyl-CoA C-acetyltransferase: BBD30_02780, BBD30_02790, BBD30_15535; acetyl-CoA acyltransferase: BBD30_15745.
- (S)-3-Hydroxybutanoyl-CoA <=> Acetoacetyl-CoA. (S)-3-Hydroxybutanoyl-CoA + NAD+ <=> Acetoacetyl-CoA + NADH + H+ (R01975, EC 1.1.1.35). Catalysed by 3-hydroxyacyl-CoA dehydrogenase: BBD30_15735.
- Acetoacetyl-CoA <=> Acetyl-CoA. 2 Acetyl-CoA <=> CoA + Acetoacetyl-CoA (R00238, EC 2.3.1.16, 2.3.1.9). Catalysed by acetyl-CoA C-acetyltransferase: BBD30_02780, BBD30_02790, BBD30_15535; acetyl-CoA acyltransferase: BBD30_15745.
- Hexadecanoic acid <=> Palmitoyl-CoA. ATP + Hexadecanoic acid + CoA <=> AMP + Palmitoyl-CoA + Diphosphate (R01280, EC 6.2.1.3). Catalysed by long-chain-fatty-acid---CoA ligase: BBD30_10830, BBD30_14605.
- Glutaryl-CoA => Crotonoyl-CoA. Glutaryl-CoA + FAD <=> FADH2 + Crotonoyl-CoA + CO2 (R02487, EC 1.3.8.6). Catalysed by glutaryl-CoA dehydrogenase: BBD30_02665, BBD30_15355.
- Primary alcohol <=> Aldehyde. Primary alcohol + NAD+ <=> Aldehyde + NADH + H+ (R00623, EC 1.1.1.1). Catalysed by alcohol dehydrogenase, propanol-preferring: BBD30_10960.

Modules complete in this genome:
- beta-Oxidation, acyl-CoA synthesis (M00086)
